One subsystem of . (ModelSEED/MicrobiomeNotebooks), a genome-scale metabolic model of Anaerofustis stercorihominis DSM 17244: 11 reactions and 4 genes.
The model file names no subsystems; reactions are grouped by the subsystem or pathway that their identifiers have in BiGG, VMH, KEGG or MetaCyc, so a group may be only a fragment of its pathway.

- NAD + Galactitol 1-phosphate <-> NADH + H+ + D-Tagatose 6-phosphate in the cytosol. Galactitol-1-phosphate:NAD oxidoreductase (EC 1.1.1.-, 1.1.1.251), encoded by HBFGKM_02240 or HBFGKM_04110.
- UTP + D-Tagatose 6-phosphate -> UDP + H+ + D-Tagatose 1,6-biphosphate in the cytosol. UTP:D-Tagatose 6-phosphate 1-phosphotransferase (EC 2.7.1.11), encoded by HBFGKM_04640.
- ATP + D-Tagatose 6-phosphate <-> ADP + H+ + D-Tagatose 1,6-biphosphate in the cytosol. ATP:D-tagatose-6-phosphate 1-phosphotransferase (EC 2.7.1.11, 2.7.1.144, 2.7.1.56), encoded by HBFGKM_04640.
- ITP + D-Tagatose 6-phosphate <-> H+ + IDP + D-Tagatose 1,6-biphosphate in the cytosol. ITP:D-Tagatose 6-phosphate 1-phosphotransferase (EC 2.7.1.11), encoded by HBFGKM_04640.
- D-Tagatose 1,6-biphosphate <-> Glycerone-phosphate + Glyceraldehyde3-phosphate in the cytosol. D-tagatose 1,6-bisphosphate D-glyceraldehyde-3-phosphate-lyase (glycerone-phosphate-forming) (EC 4.1.2.40), encoded by HBFGKM_10260.
- CTP + D-Tagatose 6-phosphate -> H+ + CDP + D-Tagatose 1,6-biphosphate in the cytosol. CTP:D-Tagatose 6-phosphate 1-phosphotransferase (EC 2.7.1.11), encoded by HBFGKM_04640.
- UDP + LACT -> D-Glucose + UDP-galactose in the cytosol. UDPgalactose:D-glucose 4-beta-D-galactosyltransferase (EC 2.4.1.22), no gene assigned.
- UDP-galactose -> UDP-glucose in the cytosol. UDPglucose 4-epimerase (EC 5.1.3.2), no gene assigned.
- UDP-glucose + D-Galactose 1-phosphate -> UDP-galactose + Glucose-1-phosphate in the cytosol. UDPglucose:alpha-D-galactose-1-phosphate uridylyltransferase (EC 2.7.7.12), no gene assigned.
- H2O + Melibiose -> D-Glucose + Galactose in the cytosol. melibiose galactohydrolase (EC 3.2.1.22), no gene assigned.
- ATP + Galactose -> D-Galactose 1-phosphate + ADP + H+ in the cytosol. ATP:D-galactose 1-phosphotransferase (EC 2.7.1.6), no gene assigned.

Subsystem: Galactose metabolism